Path2Models BMID000000140932: Porphyrin and chlorophyll metabolism
Organism: Niastella koreensis (strain DSM 17620 / KACC 11465 / GR20-10)
39 reactions and 46 genes.
The model assigns no subsystems; reactions are grouped by the KEGG pathway of their KEGG reaction, so a group may be only a fragment of its pathway. Arrows are two-way because the pipeline did not curate directions.

1. Bilirubin beta-diglucuronide glucuronosohydrolase, EC 1.-.-.-, 3.2.1.31
   bis(beta-glucosyluronate)bilirubin + 2 H2O + 3 AH2 ⇌ 2 D-glucopyranuronate + 3 an oxidized electron acceptor + D-Urobilinogen  (intracellular)
   Genes: Niako_4401

2. protoheme IX farnesyltransferase, EC 2.5.1.-
   H2O + heme b + Farnesyl diphosphate ⇌ diphosphate(3-) + ferroheme o  (intracellular)
   Genes: Niako_6476 or MetaCyc_GHC3_6546_MONOMER

3. R07412
   ferroheme o ⇌ heme a  (intracellular)
   Genes: Niako_6527

4. L-glutamate:tRNA(Glu) ligase (AMP-forming), EC 6.1.1.17, 6.1.1.24
   ATP + L-glutamate + tRNA(Glu) ⇌ diphosphate(3-) + AMP + L-glutamyl-tRNA(Glu)  (intracellular)
   Genes: Niako_5624 or MetaCyc_GHC3_5685_MONOMER

5. L-glutamate-semialdehyde: NADP+ oxidoreductase(L-glutamyl-tRNA(Glu)-forming), EC 1.2.1.70
   H(+) + NADPH + L-glutamyl-tRNA(Glu) ⇌ (S)-4-amino-5-oxopentanoic acid zwitterion + NADP(+) + tRNA(Glu)  (intracellular)
   Genes: Niako_5719 or MetaCyc_GHC3_5780_MONOMER

6. (S)-4-Amino-5-oxopentanoate 4,5-aminomutase, EC 5.4.3.8
   5-aminolevulinate ⇌ (S)-4-amino-5-oxopentanoic acid zwitterion  (intracellular)
   Genes: Niako_3776 or Niako_5725 or MetaCyc_GHC3_3811_MONOMER or MetaCyc_GHC3_5786_MONOMER

7. magnesium-protoporphyrin-IX 13-monomethyl ester,NADPH:oxygen oxidoreductase (hydroxylating), EC 1.14.13.81
   H2O + NADP(+) + 131-hydroxy-magnesium-protoporphyrin IX 13-monomethyl ester ⇌ H(+) + dioxygen + NADPH + magnesium-protoporphyrin IX 13-monomethyl ester  (intracellular)

8. S-adenosyl-L-methionine:magnesium-protoporphyrin-IX O-methyltransferase, EC 2.1.1.11
   S-adenosyl-L-homocysteine + magnesium-protoporphyrin IX 13-monomethyl ester ⇌ S-adenosyl-L-methionine + Mg-protoporphyrin  (intracellular)

9. coproporphyrinogen-III:S-adenosyl-L-methionine oxidoreductase(decarboxylating), EC 1.3.99.22
   2 CO(2) + 2 5'-deoxyadenosine + protoporphyrinogen(2-) + 2 L-methionine zwitterion ⇌ 2 S-adenosyl-L-methionine + coproporphyrinogen III(4-)  (intracellular)
   Genes: Niako_1936 or Niako_6849 or Niako_5723 or MetaCyc_GHC3_1958_MONOMER or MetaCyc_GHC3_6928_MONOMER

10. S-adenosyl-L-methionine:uroporphyrin-III C-methyltransferase, EC 2.1.1.107
   H(+) + 2 S-adenosyl-L-homocysteine + dihydrosirohydrochlorin ⇌ 2 S-adenosyl-L-methionine + uroporphyrinogen III(8-)  (intracellular)
   Genes: Niako_5325 or Niako_6980

11. S-adenosyl-L-methionine:precorrin-4 C11 methyltransferase, EC 2.1.1.133
   H(+) + precorrin-5(8-) + S-adenosyl-L-homocysteine ⇌ precorrin-4(8-) + S-adenosyl-L-methionine  (intracellular)
   Genes: MetaCyc_GHC3_5383_MONOMER

12. Uroporphyrinogen-III carboxy-lyase, EC 4.1.1.37
   4 H(+) + uroporphyrinogen III(8-) ⇌ 4 CO(2) + coproporphyrinogen III(4-)  (intracellular)
   Genes: Niako_5722 or MetaCyc_GHC3_5783_MONOMER

13. Coproporphyrinogen:oxygen oxidoreductase(decarboxylating), EC 1.3.3.3
   2 H(+) + dioxygen + coproporphyrinogen III(4-) ⇌ 2 CO(2) + 2 H2O + protoporphyrinogen(2-)  (intracellular)
   Genes: Niako_5723 or Niako_1936 or Niako_6849 or MetaCyc_GHC3_5784_MONOMER

14. Uroporphyrinogen I carboxy-lyase, EC 4.1.1.37
   4 H(+) + uroporphyrinogen I ⇌ 4 CO(2) + coproporphyrinogen I  (intracellular)
   Genes: Niako_5722 or MetaCyc_GHC3_5783_MONOMER

15. protoporphyrinogen-IX:oxygen oxidoreductase, EC 1.3.3.4
   3 hydrogen peroxide + Protoporphyrin ⇌ protoporphyrinogen(2-) + 3 dioxygen  (intracellular)
   Genes: MetaCyc_GHC3_5778_MONOMER

16. magnesium-protoporphyrin-IX 13-monomethyl ester,NADPH:oxygen oxidoreductase (hydroxylating), EC 1.14.13.81
   2 H2O + NADP(+) + 131-oxo-magnesium-protoporphyrin IX 13-monomethyl ester ⇌ H(+) + dioxygen + NADPH + 131-hydroxy-magnesium-protoporphyrin IX 13-monomethyl ester  (intracellular)

17. magnesium-protoporphyrin-IX 13-monomethyl ester,NADPH:oxygen oxidoreductase (hydroxylating), EC 1.14.13.81
   2 H2O + NADP(+) + divinyl protochlorophyllide a ⇌ H(+) + dioxygen + NADPH + 131-oxo-magnesium-protoporphyrin IX 13-monomethyl ester  (intracellular)

18. Hydroxymethylbilane hydro-lyase(cyclizing), EC 4.2.1.75
   H2O + uroporphyrinogen III(8-) ⇌ preuroporphyrinogen(8-)  (intracellular)
   Genes: Niako_5721 or Niako_6852

19. porphobilinogen:(4-[2-carboxyethyl]-3-[carboxymethyl]pyrrol-2-yl)methyltransferase (hydrolysing), EC 2.5.1.61, 4.2.1.24, 4.3.1.8
   H2O + 4 porphobilinogen(1-) ⇌ 4 NH4(+) + preuroporphyrinogen(8-)  (intracellular)
   Genes: Niako_5720

20. Magnesium-protoporphyrin IX chelatase, EC 6.6.1.1
   H2O + ATP + Mg(2+) + Protoporphyrin ⇌ 3 H(+) + ADP + phosphate + Mg-protoporphyrin  (intracellular)
   Genes: Niako_2922 or MetaCyc_GHC3_2954_MONOMER or MetaCyc_GHC3_5611_MONOMER

21. Chlorophyllide-a:NADP+ 7,8-oxidoreductase, EC 1.3.1.33
   H(+) + NADPH + monovinyl protochlorophyllide a ⇌ NADP(+) + chlorophyllide a  (intracellular)

22. ATP-dependent ferredoxin:protochlorophyllide-a 7,8-oxidoreductase, EC 1.3.7.7
   reduced ferredoxin + 2 ATP + chlorophyllide a ⇌ oxidized ferredoxin + 2 ADP + 2 phosphate + monovinyl protochlorophyllide a  (intracellular)

23. chlorophyllide-a:NADP+ oxidoreductase, EC 1.3.1.33, 1.3.1.75
   H(+) + NADPH + divinyl protochlorophyllide a ⇌ NADP(+) + monovinyl protochlorophyllide a  (intracellular)

24. R05222, EC 2.7.7.62
   H(+) + GTP + adenosylcobinamide phosphate(1-) ⇌ diphosphate(3-) + adenosylcobinamide-GDP  (intracellular)
   Genes: Niako_6838 or MetaCyc_GHC3_6917_MONOMER

25. R05223, EC 2.7.8.26
   H(+) + GMP(3-) + adenosylcobalamin ⇌ adenosylcobinamide-GDP + alpha-ribazole  (intracellular)
   Genes: Niako_6835 or MetaCyc_GHC3_6914_MONOMER

26. R04594, EC 3.1.3.73
   alpha-ribazole + phosphate ⇌ alpha-ribazole 5'-phosphate(2-) + H2O  (intracellular)
   Genes: Niako_6834 or MetaCyc_GHC3_3547_MONOMER

27. Nicotinate-nucleotide:dimethylbenzimidazole phospho-D-ribosyltransferase, EC 2.4.2.21
   H(+) + alpha-ribazole 5'-phosphate(2-) + nicotinate ⇌ 5,6-dimethylbenzimidazole + nicotinate beta-D-ribonucleotide  (intracellular)
   Genes: Niako_6836 or MetaCyc_GHC3_6915_MONOMER

28. protoheme ferro-lyase (protoporphyrin-forming), EC 4.99.1.1
   2 H(+) + heme b ⇌ Fe(2+) + Protoporphyrin  (intracellular)
   Genes: Niako_5718 or MetaCyc_GHC3_5779_MONOMER

29. S-Adenosyl-L-methionine:uroporphyrin-III C-methyltransferase, EC 4.99.1.4
   H(+) + 2 H(+) + siroheme ⇌ Fe(2+) + sirohydrochlorin  (intracellular)
   Genes: MetaCyc_GHC3_7062_MONOMER

30. 5-aminolevulinate hydro-lyase (adding 5-aminolevulinate and cyclizing; porphobilinogen-forming), EC 4.2.1.24
   H(+) + 2 H2O + porphobilinogen(1-) ⇌ 2 5-aminolevulinate  (intracellular)
   Genes: Niako_5724 or MetaCyc_GHC3_5785_MONOMER

31. ATP:cob(I)alamin Co-beta-adenosyltransferase, EC 2.5.1.17
   H(+) + ATP + cob(I)alamin ⇌ triphosphate(4-) + adenosylcobalamin  (intracellular)
   Genes: MetaCyc_GHC3_5536_MONOMER

32. ATP:cobinamide Cobeta-adenosyltransferase, EC 2.5.1.17
   H(+) + cob(I)inamide + ATP ⇌ triphosphate(4-) + adenosylcobinamide  (intracellular)
   Genes: MetaCyc_GHC3_5536_MONOMER

33. R05221, EC 2.7.1.156
   H(+) + ADP + adenosylcobinamide phosphate(1-) ⇌ ATP + adenosylcobinamide  (intracellular)
   Genes: Niako_6838 or MetaCyc_GHC3_6917_MONOMER

34. R06558, EC 2.7.1.156
   H(+) + GTP + adenosylcobinamide ⇌ H(+) + GDP(2-) + adenosylcobinamide phosphate(1-)  (intracellular)
   Genes: Niako_6838

35. adenosylcobyric acid:(R)-1-aminopropan-2-yl phosphate ligase, EC 6.3.1.10
   H(+) + ADP + adenosylcobinamide phosphate(1-) + phosphate ⇌ (R)-1-ammoniopropan-2-yl phosphate(1-) + ATP + adenosylcobyrate  (intracellular)

36. R05225, EC 6.3.5.10
   4 H(+) + 4 ADP + adenosylcobyrate + 4 L-glutamate + 4 phosphate ⇌ adenosylcob(III)yrinate a,c-diamide + 4 H2O + 4 ATP + 4 L-glutamine zwitterion  (intracellular)
   Genes: MetaCyc_GHC3_1160_MONOMER

37. R05224, EC 6.3.5.9
   2 H2O + 2 ATP + 2 L-glutamine zwitterion + hydrogenobyrinate ⇌ 2 H(+) + 2 ADP + 2 L-glutamate + 2 phosphate + hydrogenobyrinate a,c-diamide  (intracellular)
   Genes: MetaCyc_GHC3_4022_MONOMER

38. hydrogenobyrinic-acid-a,c-diamide:cobalt cobalt-ligase (ADP-forming), EC 6.6.1.2
   H2O + ATP + Co(2+) + hydrogenobyrinate a,c-diamide ⇌ 3 H(+) + ADP + phosphate + cob(II)yrinic acid a,c diamide(4-)  (intracellular)

39. Precorrin 8X 11,12-methylmutase, EC 5.4.1.2
   H(+) + precorrin-8X(7-) ⇌ hydrogenobyrinate  (intracellular)